A KEGG organism pathway
Organism: Streptomyces atratus (Prokaryotes > Bacteria > Actinomycetota > Streptomyces)
Derived from the reference map by orthology, which does not show that the pathway is active here.
Only part of this genome's gene assignments is listed here. (part 2 of 2)

[Reaction sequence 14]
8) Precorrin 6Y => Precorrin 8X. 2 S-Adenosyl-L-methionine + Precorrin 6Y <=> 2 S-Adenosyl-L-homocysteine + Precorrin 8X + CO2 (R05149, EC 2.1.1.132). Catalysed by precorrin-6B C5,15-methyltransferase / cobalt-precorrin-6B C5,C15-methyltransferase: cbiE, C5746_10175.
9) Precorrin 8X <=> Hydrogenobyrinate (R05177, EC 5.4.99.61). Catalysed by precorrin-8X/cobalt-precorrin-8 methylmutase: C5746_10185.
10) Hydrogenobyrinate => Hydrogenobyrinate a,c diamide. Hydrogenobyrinate + 2 L-Glutamine + 2 ATP + 2 H2O <=> Hydrogenobyrinate a,c diamide + 2 Orthophosphate + 2 L-Glutamate + 2 ADP (R05224, EC 6.3.5.9). Catalysed by cobyrinic acid a,c-diamide synthase: C5746_10155.
11) Hydrogenobyrinate a,c diamide => Cob(II)yrinate a,c diamide. Hydrogenobyrinate a,c diamide + Cobalt ion + ATP + H2O <=> Cob(II)yrinate a,c diamide + Orthophosphate + ADP + H+ (R05227, EC 6.6.1.2). Catalysed by cobaltochelatase CobN: C5746_10140.

[Reaction sequence 15]
1) L-Glutamine => Carbamoyl phosphate. 2 ATP + L-Glutamine + HCO3- + H2O <=> 2 ADP + Orthophosphate + L-Glutamate + Carbamoyl phosphate (R00575, EC 6.3.5.5). Catalysed by carbamoyl-phosphate synthase large subunit: C5746_02650, carB (C5746_07850); carbamoyl-phosphate synthase small subunit: C5746_07855.
2) Carbamoyl phosphate => N-Carbamoyl-L-aspartate. Carbamoyl phosphate + L-Aspartate <=> Orthophosphate + N-Carbamoyl-L-aspartate (R01397, EC 2.1.3.2). Catalysed by aspartate carbamoyltransferase catalytic subunit: C5746_07870.
3) N-Carbamoyl-L-aspartate => (S)-Dihydroorotate. (S)-Dihydroorotate + H2O <=> N-Carbamoyl-L-aspartate (R01993, EC 3.5.2.3). Catalysed by dihydroorotase: C5746_07865.
4) (S)-Dihydroorotate => Orotate. (S)-Dihydroorotate + Quinone <=> Orotate + Hydroquinone (R01868, EC 1.3.5.2). Catalysed by dihydroorotate dehydrogenase: C5746_07845.
5) Orotate + 5-Phospho-alpha-D-ribose 1-diphosphate => Orotidine 5'-phosphate. Orotidine 5'-phosphate + Diphosphate <=> Orotate + 5-Phospho-alpha-D-ribose 1-diphosphate (R01870, EC 2.4.2.10). Catalysed by orotate phosphoribosyltransferase: C5746_19610.
6) Orotidine 5'-phosphate => UMP. Orotidine 5'-phosphate <=> UMP + CO2 (R00965, EC 4.1.1.23). Catalysed by orotidine-5'-phosphate decarboxylase: pyrF (C5746_07840).

[Reaction sequence 16 (genes listed for only part of it)]
1) Malonyl-[acyl-carrier protein] => Malonyl-[acp] methyl ester. Reaction R09543.
2) Malonyl-[acp] methyl ester => 3-Ketoglutaryl-[acp] methyl ester. Malonyl-[acp] methyl ester + Malonyl-[acyl-carrier protein] <=> 3-Ketoglutaryl-[acp] methyl ester + CO2 + Acyl-carrier protein (R10115, EC 2.3.1.179). Catalysed by 3-oxoacyl-[acyl-carrier-protein] synthase II: C5746_03675, C5746_03690, fabF (C5746_13310), C5746_26010, C5746_26020.
3) 3-Ketoglutaryl-[acp] methyl ester => 3-Hydroxyglutaryl-[acp] methyl ester. 3-Ketoglutaryl-[acp] methyl ester + NADPH + H+ <=> 3-Hydroxyglutaryl-[acp] methyl ester + NADP+ (R10116, EC 1.1.1.100). Catalysed by 3-oxoacyl-[acyl-carrier protein] reductase: C5746_03140, C5746_03420, C5746_07110, fabG (C5746_09890), C5746_10045, C5746_11060, C5746_18100, fabG (C5746_26060), C5746_30585, C5746_33645, C5746_41555.
4) 3-Hydroxyglutaryl-[acp] methyl ester => Enoylglutaryl-[acp] methyl ester. 3-Hydroxyglutaryl-[acp] methyl ester <=> Enoylglutaryl-[acp] methyl ester + H2O (R10117, EC 4.2.1.59). Catalysed by 3-hydroxyacyl-[acyl-carrier-protein] dehydratase: C5746_26050, C5746_26055.
5) Enoylglutaryl-[acp] methyl ester => Glutaryl-[acp] methyl ester. Reaction R10118.
6) Glutaryl-[acp] methyl ester => 3-Ketopimeloyl-[acp] methyl ester. Glutaryl-[acp] methyl ester + Malonyl-[acyl-carrier protein] <=> 3-Ketopimeloyl-[acp] methyl ester + CO2 + Acyl-carrier protein (R10119, EC 2.3.1.179). Catalysed by 3-oxoacyl-[acyl-carrier-protein] synthase II: C5746_03675, C5746_03690, fabF, C5746_26010, C5746_26020.
7) 3-Ketopimeloyl-[acp] methyl ester => 3-Hydroxypimeloyl-[acp] methyl ester. 3-Ketopimeloyl-[acp] methyl ester + NADPH + H+ <=> 3-Hydroxypimeloyl-[acp] methyl ester + NADP+ (R10120, EC 1.1.1.100). Catalysed by 3-oxoacyl-[acyl-carrier protein] reductase: C5746_03140, C5746_03420, C5746_07110, fabG, C5746_10045, C5746_11060, C5746_18100, C5746_30585, C5746_33645, C5746_41555.
8) 3-Hydroxypimeloyl-[acp] methyl ester => Enoylpimeloyl-[acp] methyl ester. 3-Hydroxypimeloyl-[acp] methyl ester <=> Enoylpimeloyl-[acp] methyl ester + H2O (R10121, EC 4.2.1.59). Catalysed by 3-hydroxyacyl-[acyl-carrier-protein] dehydratase: C5746_26050, C5746_26055.
9) Enoylpimeloyl-[acp] methyl ester => Pimeloyl-[acyl-carrier protein] methyl ester. Reaction R10122.
10) Pimeloyl-[acyl-carrier protein] methyl ester => Pimeloyl-[acyl-carrier protein]. Reaction R09725.

[Reaction sequence 17 (genes listed for only part of it)]
1) Sulfur-carrier protein => Adenylyl-[sulfur-carrier protein]. Reaction R07459.
2) Adenylyl-[sulfur-carrier protein] => Thiocarboxy-[sulfur-carrier protein]. Reaction R07461.
3) New starting compound: Glycine => Iminoglycine. Glycine + Oxygen <=> Iminoglycine + Hydrogen peroxide (R07463, EC 1.4.3.19). Catalysed by glycine oxidase: thiO (C5746_11555).
4) 1-Deoxy-D-xylulose 5-phosphate + Iminoglycine + Thiocarboxy-[sulfur-carrier protein] => 2-[(2R,5Z)-2-Carboxy-4-methylthiazol-5(2H)-ylidene]ethyl phosphate. 1-Deoxy-D-xylulose 5-phosphate + Iminoglycine + Thiocarboxy-[sulfur-carrier protein] <=> 2-[(2R,5Z)-2-Carboxy-4-methylthiazol-5(2H)-ylidene]ethyl phosphate + Sulfur-carrier protein + 2 H2O (R10247, EC 2.8.1.10). Catalysed by thiazole synthase: C5746_11565.
5) 2-[(2R,5Z)-2-Carboxy-4-methylthiazol-5(2H)-ylidene]ethyl phosphate => 2-(2-Carboxy-4-methylthiazol-5-yl)ethyl phosphate. Reaction R09977.
6) New starting compound: Aminoimidazole ribotide => 4-Amino-2-methyl-5-(phosphooxymethyl)pyrimidine. Aminoimidazole ribotide + S-Adenosyl-L-methionine <=> 4-Amino-2-methyl-5-(phosphooxymethyl)pyrimidine + 5'-Deoxyadenosine + L-Methionine + Formate + CO (R03472, EC 4.1.99.17). Catalysed by phosphomethylpyrimidine synthase: C5746_21115.
7) 4-Amino-2-methyl-5-(phosphooxymethyl)pyrimidine => 4-Amino-5-hydroxymethyl-2-methylpyrimidine diphosphate. ATP + 4-Amino-2-methyl-5-(phosphooxymethyl)pyrimidine <=> ADP + 4-Amino-5-hydroxymethyl-2-methylpyrimidine diphosphate (R04509, EC 2.7.4.7). Catalysed by hydroxymethylpyrimidine/phosphomethylpyrimidine kinase: thiD (C5746_01975).
8) 4-Amino-5-hydroxymethyl-2-methylpyrimidine diphosphate + 2-(2-Carboxy-4-methylthiazol-5-yl)ethyl phosphate => Thiamin monophosphate. 4-Amino-5-hydroxymethyl-2-methylpyrimidine diphosphate + 2-(2-Carboxy-4-methylthiazol-5-yl)ethyl phosphate <=> Thiamin monophosphate + Diphosphate + CO2 (R10712, EC 2.5.1.3). Catalysed by thiamine-phosphate pyrophosphorylase: thiE (C5746_01980), C5746_11535.
9) Thiamin monophosphate => Thiamin diphosphate. ATP + Thiamin monophosphate <=> ADP + Thiamin diphosphate (R00617, EC 2.7.4.16). Catalysed by thiamine-monophosphate kinase: C5746_29680.

[Reaction sequence 18 (genes listed for only part of it)]
1) L-Tryptophan => L-Formylkynurenine. L-Tryptophan + Oxygen <=> L-Formylkynurenine (R00678, EC 1.13.11.11). Catalysed by tryptophan 2,3-dioxygenase: C5746_19585.
2) L-Formylkynurenine => L-Kynurenine. Reaction R01959.
3) L-Kynurenine => 3-Hydroxy-L-kynurenine. Reaction R01960.
4) 3-Hydroxy-L-kynurenine => 3-Hydroxyanthranilate. 3-Hydroxy-L-kynurenine + H2O <=> 3-Hydroxyanthranilate + L-Alanine (R02668, EC 3.7.1.3). Catalysed by kynureninase: kynU (C5746_19580).
5) 3-Hydroxyanthranilate => 2-Amino-3-carboxymuconate semialdehyde. Reaction R02665.
6) 2-Amino-3-carboxymuconate semialdehyde => Quinolinate. Quinolinate + H2O <=> 2-Amino-3-carboxymuconate semialdehyde (R04293). Non-enzymatic.
7) Quinolinate => Nicotinate D-ribonucleotide. Reaction R03348 (C5746_18780), as in step 3 of reaction sequence 8.
8) Nicotinate D-ribonucleotide => Deamino-NAD+. Reaction R03005 (C5746_13900), as in step 4 of reaction sequence 8.
9) Deamino-NAD+ => NAD+. Reaction R00257 (C5746_12305), as in step 5 of reaction sequence 8.

[Reaction sequence 19 (genes listed for only part of it)]
1) L-Valine <=> 3-Methyl-2-oxobutanoic acid. L-Valine + 2-Oxoglutarate <=> 3-Methyl-2-oxobutanoic acid + L-Glutamate (R01214, EC 2.6.1.42). Catalysed by branched-chain amino acid aminotransferase: C5746_01550, C5746_08175, C5746_29360.
2) 3-Methyl-2-oxobutanoic acid => 2-Dehydropantoate. 5,10-Methylenetetrahydrofolate + 3-Methyl-2-oxobutanoic acid + H2O <=> Tetrahydrofolate + 2-Dehydropantoate (R01226, EC 2.1.2.11). Catalysed by 3-methyl-2-oxobutanoate hydroxymethyltransferase: panB (C5746_12330).
3) 2-Dehydropantoate => (R)-Pantoate. Reaction R02472.
4) New starting compound: L-Aspartate => beta-Alanine. L-Aspartate <=> beta-Alanine + CO2 (R00489, EC 4.1.1.11). Catalysed by aspartate 1-decarboxylase: C5746_36695.
5) (R)-Pantoate + beta-Alanine => Pantothenate. ATP + (R)-Pantoate + beta-Alanine <=> AMP + Diphosphate + Pantothenate (R02473, EC 6.3.2.1). Catalysed by pantoate--beta-alanine ligase: C5746_18790.

[Reaction sequence 20 (genes listed for only part of it)]
1) GTP => (8S)-3',8-Cyclo-7,8-dihydroguanosine 5'-triphosphate. GTP + S-Adenosyl-L-methionine + Reduced acceptor <=> (8S)-3',8-Cyclo-7,8-dihydroguanosine 5'-triphosphate + 5'-Deoxyadenosine + L-Methionine + Acceptor (R09394, EC 4.1.99.22). Catalysed by GTP 3',8-cyclase: C5746_09950.
2) (8S)-3',8-Cyclo-7,8-dihydroguanosine 5'-triphosphate => Precursor Z. (8S)-3',8-Cyclo-7,8-dihydroguanosine 5'-triphosphate + H2O <=> Precursor Z + Diphosphate (R11372, EC 4.6.1.17). Catalysed by cyclic pyranopterin monophosphate synthase: moaC (C5746_17510).
3) Precursor Z => Molybdopterin. Precursor Z + 2 Thiocarboxy-[sulfur-carrier protein] <=> Molybdopterin + 2 Sulfur-carrier protein (R09395, EC 2.8.1.12). Catalysed by molybdopterin synthase catalytic subunit: C5746_27545.
4) Molybdopterin => Adenylated molybdopterin. Reaction R09726.
5) Adenylated molybdopterin => Molybdoenzyme molybdenum cofactor. Adenylated molybdopterin + Molybdate <=> Molybdoenzyme molybdenum cofactor + AMP + H2O (R09735, EC 2.10.1.1). Catalysed by molybdopterin molybdotransferase: C5746_17515, C5746_20495.

[Reaction sequence 21 (genes listed for only part of it)]
1) Tetrahydrofolate => 5,10-Methylenetetrahydrofolate. 5,10-Methylenetetrahydrofolate + Glycine + H2O <=> Tetrahydrofolate + L-Serine (R00945, EC 2.1.2.1). Catalysed by glycine hydroxymethyltransferase: C5746_28405, C5746_29015.
2) 5,10-Methylenetetrahydrofolate <=> 5,10-Methenyltetrahydrofolate. 5,10-Methylenetetrahydrofolate + NADP+ <=> 5,10-Methenyltetrahydrofolate + NADPH (R01220, EC 1.5.1.5). Catalysed by methylenetetrahydrofolate dehydrogenase (NADP+) / methenyltetrahydrofolate cyclohydrolase: C5746_25410.
3) 5,10-Methenyltetrahydrofolate <=> 10-Formyltetrahydrofolate. 5,10-Methenyltetrahydrofolate + H2O <=> 10-Formyltetrahydrofolate + H+ (R01655, EC 3.5.4.9). Catalysed by methylenetetrahydrofolate dehydrogenase (NADP+) / methenyltetrahydrofolate cyclohydrolase: C5746_25410.
4) 10-Formyltetrahydrofolate => Tetrahydrofolate. Reaction R00943.

[Further reactions]
  (1R,6R)-6-Hydroxy-2-succinylcyclohexa-2,4-diene-1-carboxylate => 2-Succinylbenzoate. 2-Succinylbenzoate + H2O <=> (1R,6R)-6-Hydroxy-2-succinylcyclohexa-2,4-diene-1-carboxylate (R04031, EC 4.2.1.113). Catalysed by o-succinylbenzoate synthase: menC (C5746_37320).
  Demethylmenaquinol => Menaquinol. Demethylmenaquinol + S-Adenosyl-L-methionine <=> Menaquinol + S-Adenosyl-L-homocysteine (R09736, EC 2.1.1.163). Catalysed by demethylmenaquinone methyltransferase / 2-methoxy-6-polyprenyl-1,4-benzoquinol methylase: C5746_24120.
  4-Hydroxybenzoate + all-trans-Polyprenyl diphosphate => 4-Hydroxy-3-polyprenylbenzoate. all-trans-Polyprenyl diphosphate + 4-Hydroxybenzoate <=> 4-Hydroxy-3-polyprenylbenzoate + Diphosphate (R05000, EC 2.5.1.39). Catalysed by 4-hydroxybenzoate polyprenyltransferase: ubiA (C5746_18160).
  4-Hydroxy-3-polyprenylbenzoate => 2-Polyprenylphenol. 2-Polyprenylphenol + CO2 <=> 4-Hydroxy-3-polyprenylbenzoate (R04985, EC 4.1.1.98). Catalysed by 4-hydroxy-3-polyprenylbenzoate decarboxylase: C5746_18165; flavin prenyltransferase: C5746_00500, C5746_18150, C5746_42735.
  2-Methoxy-6-all-trans-polyprenyl-1,4-benzoquinol => 5-Methoxy-2-methyl-3-(all-trans-polyprenyl)benzene-1,4-diol. S-Adenosyl-L-methionine + 2-Methoxy-6-all-trans-polyprenyl-1,4-benzoquinol <=> S-Adenosyl-L-homocysteine + 5-Methoxy-2-methyl-3-(all-trans-polyprenyl)benzene-1,4-diol (R09737, EC 2.1.1.201). Catalysed by demethylmenaquinone methyltransferase / 2-methoxy-6-polyprenyl-1,4-benzoquinol methylase: C5746_24120.
  D-Fructose 6-phosphate => D-Mannose 6-phosphate. D-Mannose 6-phosphate <=> D-Fructose 6-phosphate (R00772, EC 5.3.1.8). Catalysed by mannose-6-phosphate isomerase: manA (C5746_16490).
  D-Mannose 1-phosphate => GDP-mannose. GTP + D-Mannose 1-phosphate <=> Diphosphate + GDP-mannose (R00885, EC 2.7.7.13). Catalysed by mannose-1-phosphate guanylyltransferase: C5746_16565.
  7,8-Dihydroneopterin => 6-(Hydroxymethyl)-7,8-dihydropterin. 7,8-Dihydroneopterin <=> Glycolaldehyde + 6-(Hydroxymethyl)-7,8-dihydropterin (R03504, EC 4.1.2.25). Catalysed by 7,8-dihydroneopterin aldolase/epimerase/oxygenase: folB (C5746_18885).
  6-(Hydroxymethyl)-7,8-dihydropterin => Dihydropteroate. 6-(Hydroxymethyl)-7,8-dihydropterin + 4-Aminobenzoate <=> Dihydropteroate + H2O (R03066, EC 2.5.1.15). Catalysed by dihydropteroate synthase: folP (C5746_18875), folP (C5746_27215).
  6-Hydroxymethyl-7,8-dihydropterin diphosphate => Dihydropteroate. 6-Hydroxymethyl-7,8-dihydropterin diphosphate + 4-Aminobenzoate <=> Diphosphate + Dihydropteroate (R03067, EC 2.5.1.15). Catalysed by dihydropteroate synthase: folP.
  Dihydropteroate => Dihydrofolate. ATP + Dihydropteroate + L-Glutamate <=> ADP + Orthophosphate + Dihydrofolate (R02237, EC 6.3.2.12, 6.3.2.17). Catalysed by dihydrofolate synthase / folylpolyglutamate synthase: C5746_14065.
  D-Glucose 1-phosphate => UDP-glucose. UTP + D-Glucose 1-phosphate <=> Diphosphate + UDP-glucose (R00289, EC 2.7.7.9). Catalysed by UTP--glucose-1-phosphate uridylyltransferase: galU (C5746_17520).
  UDP-glucose => UDP-glucuronate. UDP-glucose + H2O + 2 NAD+ <=> UDP-glucuronate + 2 NADH + 2 H+ (R00286, EC 1.1.1.22). Catalysed by UDPglucose 6-dehydrogenase: C5746_16665.
  L-Gulonate => L-Gulono-1,4-lactone. L-Gulono-1,4-lactone + H2O <=> L-Gulonate (R02933, EC 3.1.1.17). Catalysed by gluconolactonase: C5746_38055.
  2-Oxo-3-hydroxy-4-phosphobutanoate <=> O-Phospho-4-hydroxy-L-threonine. O-Phospho-4-hydroxy-L-threonine + 2-Oxoglutarate <=> 2-Oxo-3-hydroxy-4-phosphobutanoate + L-Glutamate (R05085, EC 2.6.1.52). Catalysed by phosphoserine aminotransferase: serC (C5746_23475).
  Pyridoxine phosphate => Pyridoxal phosphate. Pyridoxine phosphate + Oxygen <=> Hydrogen peroxide + Pyridoxal phosphate (R00278, EC 1.4.3.5). Catalysed by pyridoxamine 5'-phosphate oxidase: pdxH (C5746_23655), C5746_23980.
  (2S)-2-Phospholactate => (2S)-Lactyl-2-diphospho-5'-guanosine. (2S)-2-Phospholactate + GTP <=> (2S)-Lactyl-2-diphospho-5'-guanosine + Diphosphate (R09397, EC 2.7.7.68). Catalysed by 2-phospho-L-lactate/phosphoenolpyruvate guanylyltransferase: cofC (C5746_29650).
  (2S)-Lactyl-2-diphospho-5'-guanosine + 7,8-Didemethyl-8-hydroxy-5-deazariboflavin => Coenzyme F420-0. 7,8-Didemethyl-8-hydroxy-5-deazariboflavin + (2S)-Lactyl-2-diphospho-5'-guanosine <=> Coenzyme F420-0 + GMP (R09398, EC 2.7.8.28). Catalysed by LPPG:FO 2-phospho-L-lactate transferase: C5746_16550.
  3-Aminopropanal => beta-Alanine. 3-Aminopropanal + NAD+ + H2O <=> beta-Alanine + NADH + H+ (R00904, EC 1.2.1.3). Catalysed by aldehyde dehydrogenase (NAD+): C5746_07770, C5746_09165, C5746_12870, C5746_18990, C5746_25845.
  8-Amino-7-(carboxyamino)nonanoate => Dethiobiotin. 8-Amino-7-(carboxyamino)nonanoate + ATP <=> Dethiobiotin + ADP + Orthophosphate (R12934, EC 6.3.3.3). Catalysed by dethiobiotin synthetase: C5746_06705.
  L-Glutamate => gamma-L-Glutamyl-L-cysteine. ATP + L-Glutamate + L-Cysteine <=> ADP + Orthophosphate + gamma-L-Glutamyl-L-cysteine (R00894, EC 6.3.2.2). Catalysed by glutamate---cysteine ligase: egtA (C5746_37030).
  D-Ribose 5-phosphate + D-Glyceraldehyde 3-phosphate + L-Glutamine => Pyridoxal phosphate. D-Ribose 5-phosphate + D-Glyceraldehyde 3-phosphate + L-Glutamine <=> Pyridoxal phosphate + L-Glutamate + 3 H2O + Orthophosphate (R10089, EC 4.3.3.6). Catalysed by pyridoxal 5'-phosphate synthase pdxS subunit: C5746_08055; pyridoxal 5'-phosphate synthase pdxT subunit: pdxT (C5746_08050).
  7,8-Dihydroneopterin 3'-triphosphate => 7,8-Dihydroneopterin. 7,8-Dihydroneopterin 3'-triphosphate + 3 H2O <=> 7,8-Dihydroneopterin + 3 Orthophosphate (R04620, EC 3.1.3.1). Catalysed by alkaline phosphatase D: C5746_06275, C5746_06875, C5746_11320, C5746_12480, C5746_33880.
  Chorismate => 4-Amino-4-deoxychorismate. Chorismate + L-Glutamine <=> 4-Amino-4-deoxychorismate + L-Glutamate (R01716, EC 2.6.1.85). Catalysed by para-aminobenzoate synthetase component II: C5746_20665; para-aminobenzoate synthetase component I: C5746_08180.
  Phylloquinone => Phylloquinol. Phylloquinone + NADH + H+ <=> Phylloquinol + NAD+ (R03816, EC 1.6.5.2). Catalysed by NAD(P)H dehydrogenase (quinone): C5746_18960; NAD(P)H dehydrogenase (quinone): C5746_24390, C5746_27860.
  Heme => Heme O. Heme + H2O + trans,trans-Farnesyl diphosphate <=> Heme O + Diphosphate (R07411, EC 2.5.1.141). Catalysed by heme o synthase: C5746_10510.
  Heme O => Heme A. Heme O + H2O + 2 Acceptor <=> Heme A + 2 Reduced acceptor (R07412, EC 1.17.99.9). Catalysed by heme a synthase: C5746_10500.
  GTP => 7,8-Dihydroneopterin 3'-triphosphate. GTP + H2O <=> 7,8-Dihydroneopterin 3'-triphosphate + Formate (R00424, EC 3.5.4.16). Catalysed by GTP cyclohydrolase IA: C5746_02560, folE (C5746_18900).
  4-Methyl-5-(2-phosphooxyethyl)thiazole + 4-Amino-5-hydroxymethyl-2-methylpyrimidine diphosphate => Thiamin monophosphate. 4-Amino-5-hydroxymethyl-2-methylpyrimidine diphosphate + 4-Methyl-5-(2-phosphooxyethyl)thiazole <=> Diphosphate + Thiamin monophosphate (R03223, EC 2.5.1.3). Catalysed by thiamine-phosphate pyrophosphorylase: thiE, C5746_11535.
  Menaquinone => Menaquinol. Menaquinone + H+ + NADH <=> Menaquinol + NAD+ (R02964, EC 1.6.5.2). Catalysed by NAD(P)H dehydrogenase (quinone): C5746_18960; NAD(P)H dehydrogenase (quinone): C5746_24390, C5746_27860.
  NAD+ => NADP+. ATP + NAD+ <=> ADP + NADP+ (R00104, EC 2.7.1.23). Catalysed by NAD+ kinase: C5746_09720, C5746_37745.
  Tetrahydrofolate <=> THF-L-glutamate. ATP + Tetrahydrofolate + L-Glutamate <=> ADP + Orthophosphate + THF-L-glutamate (R00942, EC 6.3.2.17). Catalysed by dihydrofolate synthase / folylpolyglutamate synthase: C5746_14065.
  4-Amino-5-hydroxymethyl-2-methylpyrimidine => 4-Amino-2-methyl-5-(phosphooxymethyl)pyrimidine. ATP + 4-Amino-5-hydroxymethyl-2-methylpyrimidine <=> ADP + 4-Amino-2-methyl-5-(phosphooxymethyl)pyrimidine (R03471, EC 2.7.1.49). Catalysed by hydroxymethylpyrimidine/phosphomethylpyrimidine kinase: thiD.
  Enzyme N6-(dihydrolipoyl)lysine <=> Enzyme N6-(lipoyl)lysine. Enzyme N6-(dihydrolipoyl)lysine + NAD+ <=> Enzyme N6-(lipoyl)lysine + NADH + H+ (R07618, EC 1.8.1.4). Catalysed by dihydrolipoyl dehydrogenase: lpdA (C5746_11920).
  L-Methionine => S-Adenosyl-L-methionine. Orthophosphate + Diphosphate + S-Adenosyl-L-methionine <=> ATP + L-Methionine + H2O (R00177, EC 2.5.1.6). Catalysed by S-adenosylmethionine synthetase: C5746_07815.
  Nicotinamide => Nicotinate. Nicotinamide + H2O <=> Nicotinate + Ammonia (R01268, EC 3.5.1.19). Catalysed by nicotinamidase/pyrazinamidase: C5746_01920, C5746_15820.
  Nicotinate => Nicotinate D-ribonucleotide. Nicotinate D-ribonucleotide + Diphosphate + ADP + Orthophosphate <=> Nicotinate + 5-Phospho-alpha-D-ribose 1-diphosphate + ATP + H2O + H+ (R01724, EC 6.3.4.21). Catalysed by nicotinate phosphoribosyltransferase: C5746_15815.
  Cob(I)alamin => Cobamide coenzyme. ATP + Cob(I)alamin <=> Triphosphate + Cobamide coenzyme (R01492, EC 2.5.1.17). Catalysed by cob(I)alamin adenosyltransferase: C5746_28485; cob(I)alamin adenosyltransferase: cobO.
  3-(4-Hydroxyphenyl)pyruvate => Homogentisate. 3-(4-Hydroxyphenyl)pyruvate + Oxygen <=> Homogentisate + CO2 (R02521, EC 1.13.11.27). Catalysed by 4-hydroxyphenylpyruvate dioxygenase: hppD (C5746_15865).
  L-Cysteine => [Enzyme]-S-sulfanylcysteine. [Enzyme]-cysteine + L-Cysteine <=> [Enzyme]-S-sulfanylcysteine + L-Alanine (R07460, EC 2.8.1.7). Catalysed by cysteine desulfurase: C5746_11785, C5746_29115.
  Octanoic acid => [Lipoyl-carrier protein E2]-N6-octanoyl-L-lysine. ATP + Octanoic acid + Lipoyl-carrier protein E2 <=> [Lipoyl-carrier protein E2]-N6-octanoyl-L-lysine + AMP + Diphosphate (R12429, EC 6.3.1.20). Catalysed by lipoate---protein ligase: C5746_34065.
  THF-polyglutamate <=> THF-polyglutamate. ATP + THF-polyglutamate(n) + L-Glutamate <=> ADP + Orthophosphate + THF-polyglutamate(n+1) (R04241, EC 6.3.2.17). Catalysed by dihydrofolate synthase / folylpolyglutamate synthase: C5746_14065.

[Other genes on the map]
  folK (C5746_18890): 2-amino-4-hydroxy-6-hydroxymethyldihydropteridine diphosphokinase [K00950; EC 2.7.6.3]

This pathway is Biosynthesis of cofactors - Streptomyces atratus.
KEGG pathway sata01240

[Modules complete in this genome]
  Riboflavin biosynthesis, plants and bacteria, GTP => riboflavin/FMN/FAD (M00125)
  Adenine ribonucleotide biosynthesis, IMP => ADP,ATP (M00049)
  Pyrimidine ribonucleotide biosynthesis, UMP => UDP/UTP,CDP/CTP (M00052)
  NAD biosynthesis, aspartate => quinolinate => NAD (M00115)
  Coenzyme A biosynthesis, pantothenate => CoA (M00120)
  Heme biosynthesis, plants and bacteria, glutamate => heme (M00121)
  Cobalamin biosynthesis, cobyrinate a,c-diamide => cobalamin (M00122)
  Biotin biosynthesis, pimeloyl-ACP/CoA => biotin (M00123)
  Siroheme biosynthesis, glutamyl-tRNA => siroheme (M00846)
  Lipoic acid biosynthesis, plants and bacteria, octanoyl-ACP => dihydrolipoyl-E2/H (M00881)
  Heme biosynthesis, bacteria, glutamyl-tRNA => coproporphyrin III => heme (M00926)
  Pyridoxal phosphate biosynthesis, R5P + glyceraldehyde-3P + glutamine => pyridoxal-P (M00916)
  Menaquinone biosynthesis, futalosine pathway (M00930)
